Transport, periplasmatic in Escherichia coli P0304816 3 (part 4 of 6)
Subsystem of AGORA2 Escherichia coli P0304816 3, a genome-scale metabolic model of Escherichia coli P0304816 3, version 2.01. It holds 1144 reactions.

- Glycyl-L-asparagine [extracellular space] ⇌ Glycyl-L-asparagine [periplasm]. Glycyl-L-asparagine diffusion extracellular to periplasm, no gene assigned.
- ATP [cytosol] + Glycyl-L-asparagine [periplasm] + Water [cytosol] → ADP [cytosol] + Glycyl-L-asparagine [cytosol] + proton [cytosol] + hydrogenphosphate [cytosol]. Glycyl-L-asparagine transport via ABC system, periplasmatic, no gene assigned.
- Glycyl-L-aspartate [extracellular space] ⇌ Glycyl-L-aspartate [periplasm]. Glycyl-L-aspartate diffusion extracellular to periplasm, no gene assigned.
- ATP [cytosol] + Glycyl-L-aspartate [periplasm] + Water [cytosol] → ADP [cytosol] + Glycyl-L-aspartate [cytosol] + proton [cytosol] + hydrogenphosphate [cytosol]. Glycyl-L-aspartate transport via ABC system, periplasmatic, no gene assigned.
- glycine betaine [extracellular space] ⇌ glycine betaine [periplasm]. glycine betaine diffusion extracellular to periplasm, no gene assigned.
- ATP [cytosol] + glycine betaine [periplasm] + Water [cytosol] → ADP [cytosol] + glycine betaine [cytosol] + proton [cytosol] + hydrogenphosphate [cytosol]. Glycine betaine transport via ABC system, periplasmatic, no gene assigned.
- glycine betaine [periplasm] + proton [periplasm] ⇌ glycine betaine [cytosol] + proton [cytosol]. Glycine betaine transport via proton symport, reversible, periplasmatic, no gene assigned.
- Glycerol 3-phosphate [extracellular space] ⇌ Glycerol 3-phosphate [periplasm]. Glycerol 3-phosphate diffusion extracellular to periplasm, no gene assigned.
- ATP [cytosol] + Glycerol 3-phosphate [periplasm] + Water [cytosol] → ADP [cytosol] + Glycerol 3-phosphate [cytosol] + proton [cytosol] + hydrogenphosphate [cytosol]. sn-Glycerol 3-phosphate transport via ABC system, periplasmatic (EC 3.6.3.20), no gene assigned.
- Glycerol 3-phosphate [periplasm] + proton [periplasm] → Glycerol 3-phosphate [cytosol] + proton [cytosol]. glycerol-3-phosphate transport in via proton symport irreversible, periplasmatic, no gene assigned.
- glycolate [extracellular space] ⇌ glycolate [periplasm]. glycolate diffusion extracellular to periplasm, no gene assigned.
- glycolate [periplasm] + proton [periplasm] ⇌ glycolate [cytosol] + proton [cytosol]. glycolate transport via proton symport, reversible, periplasmatic, no gene assigned.
- Gly-Cys [extracellular space] ⇌ Gly-Cys [periplasm]. Gly-Cys diffusion extracellular to periplasm, no gene assigned.
- ATP [cytosol] + Gly-Cys [periplasm] + Water [cytosol] → ADP [cytosol] + Gly-Cys [cytosol] + proton [cytosol] + hydrogenphosphate [cytosol]. Gly-Cys ABC transporter, periplasmatic, no gene assigned.
- Glycerol [extracellular space] ⇌ Glycerol [periplasm]. Glycerol diffusion extracellular to periplasm, no gene assigned.
- Glycerol [cytosol] ⇌ Glycerol [periplasm]. Glycerol Transport via Channel, periplasmatic, no gene assigned.
- Glycyl-L-glutamine [extracellular space] ⇌ Glycyl-L-glutamine [periplasm]. Glycyl-L-glutamine diffusion extracellular to periplasm, no gene assigned.
- ATP [cytosol] + Glycyl-L-glutamine [periplasm] + Water [cytosol] → ADP [cytosol] + Glycyl-L-glutamine [cytosol] + proton [cytosol] + hydrogenphosphate [cytosol]. Glycyl-L-glutamine transport via ABC system, periplasmatic, no gene assigned.
- Glycyl-L-glutamate [extracellular space] ⇌ Glycyl-L-glutamate [periplasm]. Glycyl-L-glutamate diffusion extracellular to periplasm, no gene assigned.
- ATP [cytosol] + Glycyl-L-glutamate [periplasm] + Water [cytosol] → ADP [cytosol] + Glycyl-L-glutamate [cytosol] + proton [cytosol] + hydrogenphosphate [cytosol]. Glycyl-L-glutamate transport via ABC system, periplasmatic, no gene assigned.
- Glycylleucine [extracellular space] ⇌ Glycylleucine [periplasm]. Glycylleucine diffusion extracellular to periplasm, no gene assigned.
- Glycylleucine [periplasm] + proton [periplasm] → Glycylleucine [cytosol] + proton [cytosol]. Transport of Glycylleucine by the Apical Pept1 Amino Acid Transporters, periplasmatic, no gene assigned.
- Glycyl-L-methionine [extracellular space] ⇌ Glycyl-L-methionine [periplasm]. Glycyl-L-methionine diffusion extracellular to periplasm, no gene assigned.
- ATP [cytosol] + Glycyl-L-methionine [periplasm] + Water [cytosol] → ADP [cytosol] + Glycyl-L-methionine [cytosol] + proton [cytosol] + hydrogenphosphate [cytosol]. Glycyl-L-methionine transport via ABC system, periplasmatic, no gene assigned.
- Glycylphenylalanine [extracellular space] ⇌ Glycylphenylalanine [periplasm]. Glycylphenylalanine diffusion extracellular to periplasm, no gene assigned.
- ATP [cytosol] + Glycylphenylalanine [periplasm] + Water [cytosol] → ADP [cytosol] + Glycylphenylalanine [cytosol] + proton [cytosol] + hydrogenphosphate [cytosol]. Glycyl-L-phenylalanine transport via ABC system, periplasmatic, no gene assigned.
- Glycylproline [extracellular space] ⇌ Glycylproline [periplasm]. Glycylproline diffusion extracellular to periplasm, no gene assigned.
- ATP [cytosol] + Glycylproline [periplasm] + Water [cytosol] → ADP [cytosol] + Glycylproline [cytosol] + proton [cytosol] + hydrogenphosphate [cytosol]. Glycyl-L-proline transport via ABC system, periplasmatic, no gene assigned.
- Glycyl-L-tyrosine [extracellular space] ⇌ Glycyl-L-tyrosine [periplasm]. Glycyl-L-tyrosine diffusion extracellular to periplasm, no gene assigned.
- ATP [cytosol] + Glycyl-L-tyrosine [periplasm] + Water [cytosol] → ADP [cytosol] + Glycyl-L-tyrosine [cytosol] + proton [cytosol] + hydrogenphosphate [cytosol]. Glycyl-L-tyrosine transport via ABC system, periplasmatic, no gene assigned.
- Glycine [extracellular space] ⇌ Glycine [periplasm]. Glycine diffusion extracellular to periplasm, no gene assigned.
- Glycine [periplasm] + proton [periplasm] ⇌ Glycine [cytosol] + proton [cytosol]. Glycine Reversible Transport via Proton Symport, periplasmatic, no gene assigned.
- Gemfibrozil 1-O-Beta-Glucuronide [extracellular space] ⇌ Gemfibrozil 1-O-Beta-Glucuronide [periplasm]. Gemfibrozil 1-O-Beta-Glucuronide diffusion extracellular to periplasm, no gene assigned.
- Gemfibrozil 1-O-Beta-Glucuronide [periplasm] + proton [periplasm] → Gemfibrozil 1-O-Beta-Glucuronide [cytosol] + proton [cytosol]. Glucuronate transport in via proton symport Gemfibrozil 1-O-Beta-Glucuronide, periplasmatic, no gene assigned.
- M3 Glucuronide [extracellular space] ⇌ M3 Glucuronide [periplasm]. M3 Glucuronide diffusion extracellular to periplasm, no gene assigned.
- M3 Glucuronide [periplasm] + proton [periplasm] → M3 Glucuronide [cytosol] + proton [cytosol]. Glucuronate transport in via proton symport M3 Glucuronide, periplasmatic, no gene assigned.
- Gemfibrozil M3 (Benzoic Acid Metabolite) [cytosol] → Gemfibrozil M3 (Benzoic Acid Metabolite) [periplasm]. beta-glucuronidase reaction product export Gemfibrozil M3 (Benzoic Acid Metabolite), periplasmatic, no gene assigned.
- Gemfibrozil M3 (Benzoic Acid Metabolite) [extracellular space] ⇌ Gemfibrozil M3 (Benzoic Acid Metabolite) [periplasm]. Gemfibrozil M3 (Benzoic Acid Metabolite) diffusion extracellular to periplasm, no gene assigned.
- M2 Glucuronide [extracellular space] ⇌ M2 Glucuronide [periplasm]. M2 Glucuronide diffusion extracellular to periplasm, no gene assigned.
- M2 Glucuronide [periplasm] + proton [periplasm] → M2 Glucuronide [cytosol] + proton [cytosol]. Glucuronate transport in via proton symport M2 Glucuronide, periplasmatic, no gene assigned.
- Gemfibrozil M2 (Benzyl Alcohol Metabolite) [cytosol] → Gemfibrozil M2 (Benzyl Alcohol Metabolite) [periplasm]. beta-glucuronidase reaction product export Gemfibrozil M2 (Benzyl Alcohol Metabolite), periplasmatic, no gene assigned.
- Gemfibrozil M2 (Benzyl Alcohol Metabolite) [extracellular space] ⇌ Gemfibrozil M2 (Benzyl Alcohol Metabolite) [periplasm]. Gemfibrozil M2 (Benzyl Alcohol Metabolite) diffusion extracellular to periplasm, no gene assigned.
- M1 Glucuronide [extracellular space] ⇌ M1 Glucuronide [periplasm]. M1 Glucuronide diffusion extracellular to periplasm, no gene assigned.
- M1 Glucuronide [periplasm] + proton [periplasm] → M1 Glucuronide [cytosol] + proton [cytosol]. Glucuronate transport in via proton symport M1 Glucuronide, periplasmatic, no gene assigned.
- Gemfibrozil M1 (4-Ring Hydroxylated Metabolite) [cytosol] → Gemfibrozil M1 (4-Ring Hydroxylated Metabolite) [periplasm]. beta-glucuronidase reaction product export Gemfibrozil M1 (4-Ring Hydroxylated Metabolite), periplasmatic, no gene assigned.
- Gemfibrozil M1 (4-Ring Hydroxylated Metabolite) [extracellular space] ⇌ Gemfibrozil M1 (4-Ring Hydroxylated Metabolite) [periplasm]. Gemfibrozil M1 (4-Ring Hydroxylated Metabolite) diffusion extracellular to periplasm, no gene assigned.
- Gemfibrozil [cytosol] → Gemfibrozil [periplasm]. beta-glucuronidase reaction product export Gemfibrozil, periplasmatic, no gene assigned.
- Gemfibrozil [extracellular space] ⇌ Gemfibrozil [periplasm]. Gemfibrozil diffusion extracellular to periplasm, no gene assigned.
- Guanosine [extracellular space] ⇌ Guanosine [periplasm]. Guanosine diffusion extracellular to periplasm, no gene assigned.
- Guanosine [periplasm] + proton [periplasm] ⇌ Guanosine [cytosol] + proton [cytosol]. Guanosine Transport in via Proton Symport Reversible, periplasmatic, no gene assigned.
- glucuronide-thiomethyl-acetaminophen conjugate [extracellular space] ⇌ glucuronide-thiomethyl-acetaminophen conjugate [periplasm]. glucuronide-thiomethyl-acetaminophen conjugate diffusion extracellular to periplasm, no gene assigned.
- glucuronide-thiomethyl-acetaminophen conjugate [periplasm] + proton [periplasm] → glucuronide-thiomethyl-acetaminophen conjugate [cytosol] + proton [cytosol]. Glucuronate transport in via proton symport glucuronide-thiomethyl-acetaminophen conjugate, periplasmatic, no gene assigned.
- Water [extracellular space] ⇌ Water [periplasm]. Water diffusion extracellular to periplasm, no gene assigned.
- Water [periplasm] ⇌ Water [cytosol]. H2O Transport via Diffusion, periplasmatic, no gene assigned.
- Hydrogen [cytosol] ⇌ Hydrogen [periplasm]. hydrogen transport, periplasmatic, no gene assigned.
- Hydrogen [extracellular space] ⇌ Hydrogen [periplasm]. Hydrogen diffusion extracellular to periplasm, no gene assigned.
- Hexadecanoate (n-C16:0) [extracellular space] ⇌ Hexadecanoate (n-C16:0) [periplasm]. Hexadecanoate (n-C16:0) diffusion extracellular to periplasm, no gene assigned.
- proton [periplasm] + Hexadecanoate (n-C16:0) [periplasm] → proton [cytosol] + Hexadecanoate (n-C16:0) [cytosol]. Hexadecanoate transport via proton symport, periplasmatic, no gene assigned.
- hexanesulfonate [extracellular space] ⇌ hexanesulfonate [periplasm]. hexanesulfonate diffusion extracellular to periplasm, no gene assigned.
- ATP [cytosol] + Water [cytosol] + hexanesulfonate [periplasm] → ADP [cytosol] + proton [cytosol] + hexanesulfonate [cytosol] + hydrogenphosphate [cytosol]. hexanesulfonate transport via ABC system, periplasmatic, no gene assigned.
- ATP [cytosol] + Water [cytosol] + Hg2+ [cytosol] → ADP [cytosol] + proton [cytosol] + Hg2+ [periplasm] + hydrogenphosphate [cytosol]. Mercury (Hg+2) ABC transporter, periplasmatic, no gene assigned.
- Hg2+ [extracellular space] ⇌ Hg2+ [periplasm]. Hg2+ diffusion extracellular to periplasm, no gene assigned.
- L-histidine [extracellular space] ⇌ L-histidine [periplasm]. L-histidine diffusion extracellular to periplasm, no gene assigned.
- ATP [cytosol] + Water [cytosol] + L-histidine [periplasm] → ADP [cytosol] + proton [cytosol] + L-histidine [cytosol] + hydrogenphosphate [cytosol]. L-histidine transport via ABC system, periplasmatic (EC 3.6.3.21), no gene assigned.
- proton [periplasm] + L-histidine [periplasm] ⇌ proton [cytosol] + L-histidine [cytosol]. L-histidine reversible transport via proton symport, periplasmatic, no gene assigned.
- Hesperetin 3,7-Diglucuronide [extracellular space] ⇌ Hesperetin 3,7-Diglucuronide [periplasm]. Hesperetin 3,7-Diglucuronide diffusion extracellular to periplasm, no gene assigned.
- proton [periplasm] + Hesperetin 3,7-Diglucuronide [periplasm] → proton [cytosol] + Hesperetin 3,7-Diglucuronide [cytosol]. Glucuronate transport in via proton symport Hesperetin 3 7-Diglucuronide, periplasmatic, no gene assigned.
- Hesperetin 3-O-Glucuronide 7-Sulfate [extracellular space] ⇌ Hesperetin 3-O-Glucuronide 7-Sulfate [periplasm]. Hesperetin 3-O-Glucuronide 7-Sulfate diffusion extracellular to periplasm, no gene assigned.
- proton [periplasm] + Hesperetin 3-O-Glucuronide 7-Sulfate [periplasm] → proton [cytosol] + Hesperetin 3-O-Glucuronide 7-Sulfate [cytosol]. Glucuronate transport in via proton symport Hesperetin 3-O-Glucuronide 7-Sulfate, periplasmatic, no gene assigned.
- Hesperetin 3-O-Glucuronide (Aglycone Of Hesperidin) [extracellular space] ⇌ Hesperetin 3-O-Glucuronide (Aglycone Of Hesperidin) [periplasm]. Hesperetin 3-O-Glucuronide (Aglycone Of Hesperidin) diffusion extracellular to periplasm, no gene assigned.
- proton [periplasm] + Hesperetin 3-O-Glucuronide (Aglycone Of Hesperidin) [periplasm] → proton [cytosol] + Hesperetin 3-O-Glucuronide (Aglycone Of Hesperidin) [cytosol]. Glucuronate transport in via proton symport Hesperetin 3-O-Glucuronide (Aglycone Of Hesperidin), periplasmatic, no gene assigned.
- Hesperetin 3-O-Glucuronide (Aglycone Of Hesperidin) [cytosol] → Hesperetin 3-O-Glucuronide (Aglycone Of Hesperidin) [periplasm]. beta-glucuronidase reaction product export Hesperetin 3-O-Glucuronide (Aglycone Of Hesperidin), periplasmatic, no gene assigned.
- Hesperetin 3-O-Sulfate [cytosol] → Hesperetin 3-O-Sulfate [periplasm]. beta-glucuronidase reaction product export Hesperetin 3-O-Sulfate, periplasmatic, no gene assigned.
- Hesperetin 3-O-Sulfate [extracellular space] ⇌ Hesperetin 3-O-Sulfate [periplasm]. Hesperetin 3-O-Sulfate diffusion extracellular to periplasm, no gene assigned.
- Hesperetin 7-O-Glucuronide 3-Sulfate [extracellular space] ⇌ Hesperetin 7-O-Glucuronide 3-Sulfate [periplasm]. Hesperetin 7-O-Glucuronide 3-Sulfate diffusion extracellular to periplasm, no gene assigned.
- proton [periplasm] + Hesperetin 7-O-Glucuronide 3-Sulfate [periplasm] → proton [cytosol] + Hesperetin 7-O-Glucuronide 3-Sulfate [cytosol]. Glucuronate transport in via proton symport Hesperetin 7-O-Glucuronide 3-Sulfate, periplasmatic, no gene assigned.
- Hesperetin 7-O-Glucuronide (Aglycone Of Hesperidin) [extracellular space] ⇌ Hesperetin 7-O-Glucuronide (Aglycone Of Hesperidin) [periplasm]. Hesperetin 7-O-Glucuronide (Aglycone Of Hesperidin) diffusion extracellular to periplasm, no gene assigned.
- proton [periplasm] + Hesperetin 7-O-Glucuronide (Aglycone Of Hesperidin) [periplasm] → proton [cytosol] + Hesperetin 7-O-Glucuronide (Aglycone Of Hesperidin) [cytosol]. Glucuronate transport in via proton symport Hesperetin 7-O-Glucuronide (Aglycone Of Hesperidin), periplasmatic, no gene assigned.
- Hesperetin 7-O-Glucuronide (Aglycone Of Hesperidin) [cytosol] → Hesperetin 7-O-Glucuronide (Aglycone Of Hesperidin) [periplasm]. beta-glucuronidase reaction product export Hesperetin 7-O-Glucuronide (Aglycone Of Hesperidin), periplasmatic, no gene assigned.
- Hesperetin 7-O-Sulfate [cytosol] → Hesperetin 7-O-Sulfate [periplasm]. beta-glucuronidase reaction product export Hesperetin 7-O-Sulfate, periplasmatic, no gene assigned.
- Hesperetin 7-O-Sulfate [extracellular space] ⇌ Hesperetin 7-O-Sulfate [periplasm]. Hesperetin 7-O-Sulfate diffusion extracellular to periplasm, no gene assigned.
- Hesperetin [cytosol] → Hesperetin [periplasm]. beta-glucuronidase reaction product export Hesperetin, periplasmatic, no gene assigned.
- Hesperetin [extracellular space] ⇌ Hesperetin [periplasm]. Hesperetin diffusion extracellular to periplasm, no gene assigned.
- Hypoxanthine [extracellular space] ⇌ Hypoxanthine [periplasm]. Hypoxanthine diffusion extracellular to periplasm, no gene assigned.
- Hypoxanthine [periplasm] → Hypoxanthine [cytosol]. Hypoxanthine transport irreversible, periplasmatic, no gene assigned.
- proton [extracellular space] ⇌ proton [periplasm]. proton diffusion extracellular to periplasm, no gene assigned.
- ibuprofen acyl glucuronide [extracellular space] ⇌ ibuprofen acyl glucuronide [periplasm]. ibuprofen acyl glucuronide diffusion extracellular to periplasm, no gene assigned.
- proton [periplasm] + ibuprofen acyl glucuronide [periplasm] → proton [cytosol] + ibuprofen acyl glucuronide [cytosol]. Glucuronate transport in via proton symport ibuprofen acyl glucuronide, periplasmatic, no gene assigned.
- ibuprofen-S [cytosol] → ibuprofen-S [periplasm]. beta-glucuronidase reaction product export ibuprofen-S, periplasmatic, no gene assigned.
- ibuprofen-S [extracellular space] ⇌ ibuprofen-S [periplasm]. ibuprofen-S diffusion extracellular to periplasm, no gene assigned.
- L-Idonate [extracellular space] ⇌ L-Idonate [periplasm]. L-Idonate diffusion extracellular to periplasm, no gene assigned.
- proton [periplasm] + L-Idonate [periplasm] ⇌ proton [cytosol] + L-Idonate [cytosol]. L-idonate transport via proton symport, reversible, periplasmatic (EC 3.6.3), no gene assigned.
- L-isoleucine [extracellular space] ⇌ L-isoleucine [periplasm]. L-isoleucine diffusion extracellular to periplasm, no gene assigned.
- ATP [cytosol] + Water [cytosol] + L-isoleucine [periplasm] → ADP [cytosol] + proton [cytosol] + L-isoleucine [cytosol] + hydrogenphosphate [cytosol]. L-isoleucine transport via ABC system, periplasmatic, no gene assigned.
- proton [periplasm] + L-isoleucine [periplasm] ⇌ proton [cytosol] + L-isoleucine [cytosol]. L-isoleucine reversible transport via proton symport, periplasmatic, no gene assigned.
- Indomethacin Glucuronide [extracellular space] ⇌ Indomethacin Glucuronide [periplasm]. Indomethacin Glucuronide diffusion extracellular to periplasm, no gene assigned.
- proton [periplasm] + Indomethacin Glucuronide [periplasm] → proton [cytosol] + Indomethacin Glucuronide [cytosol]. Glucuronate transport in via proton symport Indomethacin Glucuronide, periplasmatic, no gene assigned.
- Indomethacin [cytosol] → Indomethacin [periplasm]. beta-glucuronidase reaction product export Indomethacin, periplasmatic, no gene assigned.
- Indomethacin [extracellular space] ⇌ Indomethacin [periplasm]. Indomethacin diffusion extracellular to periplasm, no gene assigned.
- indole-3-acetate [extracellular space] ⇌ indole-3-acetate [periplasm]. indole-3-acetate diffusion extracellular to periplasm, no gene assigned.
- proton [periplasm] + indole-3-acetate [periplasm] ⇌ proton [cytosol] + indole-3-acetate [cytosol]. Indole-3-acetate transport in via proton symport reversible, periplasmatic, no gene assigned.
- Indole [extracellular space] ⇌ Indole [periplasm]. Indole diffusion extracellular to periplasm, no gene assigned.
- proton [periplasm] + Indole [periplasm] ⇌ proton [cytosol] + Indole [cytosol]. Indole transport via proton symport, reversible, periplasmatic, no gene assigned.
- Inosine [extracellular space] ⇌ Inosine [periplasm]. Inosine diffusion extracellular to periplasm, no gene assigned.
- proton [periplasm] + Inosine [periplasm] ⇌ proton [cytosol] + Inosine [cytosol]. Inosine Transport in via Proton Symport, Reversible, periplasmatic, no gene assigned.
- Indanyl Glucuronide M1 [extracellular space] ⇌ Indanyl Glucuronide M1 [periplasm]. Indanyl Glucuronide M1 diffusion extracellular to periplasm, no gene assigned.
- proton [periplasm] + Indanyl Glucuronide M1 [periplasm] → proton [cytosol] + Indanyl Glucuronide M1 [cytosol]. Glucuronate transport in via proton symport Indanyl Glucuronide M1, periplasmatic, no gene assigned.
- Indinavir [cytosol] → Indinavir [periplasm]. beta-glucuronidase reaction product export Indinavir, periplasmatic, no gene assigned.
- Indinavir [extracellular space] ⇌ Indinavir [periplasm]. Indinavir diffusion extracellular to periplasm, no gene assigned.
- Isethionic acid [extracellular space] ⇌ Isethionic acid [periplasm]. Isethionic acid diffusion extracellular to periplasm, no gene assigned.
- ATP [cytosol] + Water [cytosol] + Isethionic acid [periplasm] → ADP [cytosol] + proton [cytosol] + Isethionic acid [cytosol] + hydrogenphosphate [cytosol]. isethionate transport via ABC system, periplasmatic, no gene assigned.
- Isoniazid [extracellular space] ⇌ Isoniazid [periplasm]. Isoniazid diffusion extracellular to periplasm, no gene assigned.
- Isoniazid [periplasm] ⇌ Isoniazid [cytosol]. Isoniazid permease, periplasmatic, no gene assigned.
- Isosorbide 5-Mononitrate 2-Beta-D-Glucuronide [extracellular space] ⇌ Isosorbide 5-Mononitrate 2-Beta-D-Glucuronide [periplasm]. Isosorbide 5-Mononitrate 2-Beta-D-Glucuronide diffusion extracellular to periplasm, no gene assigned.
- proton [periplasm] + Isosorbide 5-Mononitrate 2-Beta-D-Glucuronide [periplasm] → proton [cytosol] + Isosorbide 5-Mononitrate 2-Beta-D-Glucuronide [cytosol]. Glucuronate transport in via proton symport Isosorbide 5-Mononitrate 2-Beta-D-Glucuronide, periplasmatic, no gene assigned.
- Isosorbide 5-Mononitrate [cytosol] → Isosorbide 5-Mononitrate [periplasm]. beta-glucuronidase reaction product export Isosorbide 5-Mononitrate, periplasmatic, no gene assigned.
- Isosorbide 5-Mononitrate [extracellular space] ⇌ Isosorbide 5-Mononitrate [periplasm]. Isosorbide 5-Mononitrate  diffusion extracellular to periplasm, no gene assigned.
- Ketoprofen Glucuronide [extracellular space] ⇌ Ketoprofen Glucuronide [periplasm]. Ketoprofen Glucuronide diffusion extracellular to periplasm, no gene assigned.
- proton [periplasm] + Ketoprofen Glucuronide [periplasm] → proton [cytosol] + Ketoprofen Glucuronide [cytosol]. Glucuronate transport in via proton symport Ketoprofen Glucuronide, periplasmatic, no gene assigned.
- Ketoprofen (2-(3-Benzoylphenyl)Propionic Acid) [cytosol] → Ketoprofen (2-(3-Benzoylphenyl)Propionic Acid) [periplasm]. beta-glucuronidase reaction product export Ketoprofen (2-(3-Benzoylphenyl)Propionic Acid), periplasmatic, no gene assigned.
- Ketoprofen (2-(3-Benzoylphenyl)Propionic Acid) [extracellular space] ⇌ Ketoprofen (2-(3-Benzoylphenyl)Propionic Acid) [periplasm]. Ketoprofen (2-(3-Benzoylphenyl)Propionic Acid) diffusion extracellular to periplasm, no gene assigned.
- potassium [extracellular space] ⇌ potassium [periplasm]. potassium diffusion extracellular to periplasm, no gene assigned.
- potassium [periplasm] ⇌ potassium [cytosol]. potassium transport via uniport reversible (facilitated diffusion), periplasmatic, no gene assigned.
- proton [periplasm] + potassium [cytosol] → proton [cytosol] + potassium [periplasm]. potassium proton antiporter irreversible, periplasmatic, no gene assigned.
- Lactulose [extracellular space] ⇌ Lactulose [periplasm]. Lactulose diffusion extracellular to periplasm, no gene assigned.
- proton [periplasm] + Lactulose [periplasm] ⇌ proton [cytosol] + Lactulose [cytosol]. Lactulose transport via proton symport, periplasmatic, no gene assigned.
- D-lactate [extracellular space] ⇌ D-lactate [periplasm]. D-lactate diffusion extracellular to periplasm, no gene assigned.
- proton [periplasm] + D-lactate [periplasm] ⇌ proton [cytosol] + D-lactate [cytosol]. D-Lactate Transport via Proton Symport, periplasmatic, no gene assigned.
- L-lactate [extracellular space] ⇌ L-lactate [periplasm]. L-lactate diffusion extracellular to periplasm, no gene assigned.
- proton [periplasm] + L-lactate [periplasm] ⇌ proton [cytosol] + L-lactate [cytosol]. L-Lactate Reversible Transport via Proton Symport, periplasmatic, no gene assigned.
- Lactose [extracellular space] ⇌ Lactose [periplasm]. Lactose diffusion extracellular to periplasm, no gene assigned.
- ATP [cytosol] + Water [cytosol] + Lactose [periplasm] → ADP [cytosol] + proton [cytosol] + Lactose [cytosol] + hydrogenphosphate [cytosol]. lactose transport via ABC system (import), periplasmatic, no gene assigned.
- proton [periplasm] + Lactose [periplasm] ⇌ proton [cytosol] + Lactose [cytosol]. Lactose transport via proton symport, periplasmatic, no gene assigned.
- L-cysteate(1-) [extracellular space] ⇌ L-cysteate(1-) [periplasm]. L-cysteate(1-) diffusion extracellular to periplasm, no gene assigned.
- L-cysteate(1-) [periplasm] + ATP [cytosol] + Water [cytosol] → L-cysteate(1-) [cytosol] + ADP [cytosol] + proton [cytosol] + hydrogenphosphate [cytosol]. L-cysteate transport via ABC system, periplasmatic, no gene assigned.
- L-leucine [extracellular space] ⇌ L-leucine [periplasm]. L-leucine diffusion extracellular to periplasm, no gene assigned.
- ATP [cytosol] + Water [cytosol] + L-leucine [periplasm] → ADP [cytosol] + proton [cytosol] + L-leucine [cytosol] + hydrogenphosphate [cytosol]. L-leucine transport via ABC system, periplasmatic, no gene assigned.
- proton [periplasm] + L-leucine [periplasm] ⇌ proton [cytosol] + L-leucine [cytosol]. L-leucine reversible transport via proton symport, periplasmatic, no gene assigned.
- Losartan-E3174/ losartan-M6 [cytosol] → Losartan-E3174/ losartan-M6 [periplasm]. beta-glucuronidase reaction product export Losartan-E3174/ losartan-M6, periplasmatic, no gene assigned.
- Losartan-E3174/ losartan-M6 [extracellular space] ⇌ Losartan-E3174/ losartan-M6 [periplasm]. Losartan-E3174/ losartan-M6 diffusion extracellular to periplasm, no gene assigned.
- Losartan-N1-glucuronide [extracellular space] ⇌ Losartan-N1-glucuronide [periplasm]. Losartan-N1-glucuronide diffusion extracellular to periplasm, no gene assigned.
- proton [periplasm] + Losartan-N1-glucuronide [periplasm] → proton [cytosol] + Losartan-N1-glucuronide [cytosol]. Glucuronate transport in via proton symport Losartan-N1-glucuronide, periplasmatic, no gene assigned.
- Losartan-M4 (glucuronide derivative) [extracellular space] ⇌ Losartan-M4 (glucuronide derivative) [periplasm]. Losartan-M4 (glucuronide derivative) diffusion extracellular to periplasm, no gene assigned.
- proton [periplasm] + Losartan-M4 (glucuronide derivative) [periplasm] → proton [cytosol] + Losartan-M4 (glucuronide derivative) [cytosol]. Glucuronate transport in via proton symport Losartan-M4 (glucuronide derivative), periplasmatic, no gene assigned.
- Losartan-N2-glucuronide / Losartan-M7 [extracellular space] ⇌ Losartan-N2-glucuronide / Losartan-M7 [periplasm]. Losartan-N2-glucuronide / Losartan-M7 diffusion extracellular to periplasm, no gene assigned.
- proton [periplasm] + Losartan-N2-glucuronide / Losartan-M7 [periplasm] → proton [cytosol] + Losartan-N2-glucuronide / Losartan-M7 [cytosol]. Glucuronate transport in via proton symport Losartan-N2-glucuronide / Losartan-M7, periplasmatic, no gene assigned.
- Losartan [cytosol] → Losartan [periplasm]. beta-glucuronidase reaction product export Losartan, periplasmatic, no gene assigned.
- Losartan [extracellular space] ⇌ Losartan [periplasm]. Losartan diffusion extracellular to periplasm, no gene assigned.
- Maltohexaose [extracellular space] ⇌ Maltohexaose [periplasm]. Maltohexaose diffusion extracellular to periplasm, no gene assigned.
- ATP [cytosol] + Water [cytosol] + Maltohexaose [periplasm] → ADP [cytosol] + proton [cytosol] + Maltohexaose [cytosol] + hydrogenphosphate [cytosol]. maltohexaose transport via ABC system, periplasmatic, no gene assigned.
- maltotriose [extracellular space] ⇌ maltotriose [periplasm]. maltotriose diffusion extracellular to periplasm, no gene assigned.
- ATP [cytosol] + Water [cytosol] + maltotriose [periplasm] → ADP [cytosol] + proton [cytosol] + maltotriose [cytosol] + hydrogenphosphate [cytosol]. Maltotriose transport via ABC system, periplasmatic (EC 3.6.3), no gene assigned.
- Maltose [extracellular space] ⇌ Maltose [periplasm]. Maltose diffusion extracellular to periplasm, no gene assigned.
- ATP [cytosol] + Water [cytosol] + Maltose [periplasm] → ADP [cytosol] + proton [cytosol] + Maltose [cytosol] + hydrogenphosphate [cytosol]. maltose transport via ABC system, periplasmatic (EC 3.6.3.19), no gene assigned.
- Maltose [periplasm] + Phosphoenolpyruvate [cytosol] → Maltose 6-phosphate [cytosol] + Pyruvate [cytosol]. maltose transport via PEP:Pyr PTS, periplasmatic, no gene assigned.
- L-malate [extracellular space] ⇌ L-malate [periplasm]. (S)-malate(2-) diffusion extracellular to periplasm, no gene assigned.
- 2 proton [periplasm] + L-malate [periplasm] → 2 proton [cytosol] + L-malate [cytosol]. Malate transport via proton symport (2 H), periplasmatic, no gene assigned.
- D-Mannose 6-phosphate [extracellular space] ⇌ D-Mannose 6-phosphate [periplasm]. D-Mannose 6-phosphate diffusion extracellular to periplasm, no gene assigned.
- D-Mannose 6-phosphate [periplasm] + 2 hydrogenphosphate [cytosol] → D-Mannose 6-phosphate [cytosol] + 2 hydrogenphosphate [periplasm]. Mannose-6-phosphate transport via phosphate antiport, periplasmatic, no gene assigned.
- mannotriose (beta-1,4) [extracellular space] ⇌ mannotriose (beta-1,4) [periplasm]. mannotriose (beta-1,4) diffusion extracellular to periplasm, no gene assigned.
- ATP [cytosol] + Water [cytosol] + mannotriose (beta-1,4) [periplasm] → ADP [cytosol] + proton [cytosol] + mannotriose (beta-1,4) [cytosol] + hydrogenphosphate [cytosol]. mannotriose transport via ABC transporter, periplasmatic, no gene assigned.
- D-Mannose [extracellular space] ⇌ D-Mannose [periplasm]. D-Mannose diffusion extracellular to periplasm, no gene assigned.
- ATP [cytosol] + Water [cytosol] + D-Mannose [periplasm] → ADP [cytosol] + proton [cytosol] + D-Mannose [cytosol] + hydrogenphosphate [cytosol]. mannose transport via ABC transporter, periplasmatic, no gene assigned.
- D-Mannose [periplasm] + Phosphoenolpyruvate [cytosol] → D-Mannose 6-phosphate [cytosol] + Pyruvate [cytosol]. D-mannose transport via PEP:Pyr PTS, periplasmatic, no gene assigned.
- Midazolam-Glucuronide [extracellular space] ⇌ Midazolam-Glucuronide [periplasm]. Midazolam-Glucuronide diffusion extracellular to periplasm, no gene assigned.
- proton [periplasm] + Midazolam-Glucuronide [periplasm] → proton [cytosol] + Midazolam-Glucuronide [cytosol]. Glucuronate transport in via proton symport Midazolam-glucuronide, periplasmatic, no gene assigned.
- Midazolam Glucuronide [extracellular space] ⇌ Midazolam Glucuronide [periplasm]. Midazolam Glucuronide diffusion extracellular to periplasm, no gene assigned.
- proton [periplasm] + Midazolam Glucuronide [periplasm] → proton [cytosol] + Midazolam Glucuronide [cytosol]. Glucuronate transport in via proton symport Midazolam Glucuronide, periplasmatic, no gene assigned.
- Midazolam [cytosol] → Midazolam [periplasm]. beta-glucuronidase reaction product export Midazolam, periplasmatic, no gene assigned.
- Midazolam [extracellular space] ⇌ Midazolam [periplasm]. Midazolam diffusion extracellular to periplasm, no gene assigned.
- Melibiose [extracellular space] ⇌ Melibiose [periplasm]. Melibiose diffusion extracellular to periplasm, no gene assigned.
- proton [periplasm] + Melibiose [periplasm] ⇌ proton [cytosol] + Melibiose [cytosol]. Melibiose transport in via symport, reversible, periplasmatic, no gene assigned.
- methanol [extracellular space] ⇌ methanol [periplasm]. methanol diffusion extracellular to periplasm, no gene assigned.
- methanol [periplasm] ⇌ methanol [cytosol]. Methanol Diffusion, periplasmatic, no gene assigned.
- L-methionyl-L-alanine [extracellular space] ⇌ L-methionyl-L-alanine [periplasm]. L-methionyl-L-alanine diffusion extracellular to periplasm, no gene assigned.
- ATP [cytosol] + Water [cytosol] + L-methionyl-L-alanine [periplasm] → ADP [cytosol] + proton [cytosol] + L-methionyl-L-alanine [cytosol] + hydrogenphosphate [cytosol]. L-methionyl-L-alanine transport via ABC system, periplasmatic, no gene assigned.
- L-methionine-R-sulfoxide [extracellular space] ⇌ L-methionine-R-sulfoxide [periplasm]. L-methionine-R-sulfoxide diffusion extracellular to periplasm, no gene assigned.
- ATP [cytosol] + Water [cytosol] + L-methionine-R-sulfoxide [periplasm] → ADP [cytosol] + proton [cytosol] + L-methionine-R-sulfoxide [cytosol] + hydrogenphosphate [cytosol]. L-methionine R-oxide transport via ABC system, periplasmatic, no gene assigned.
- L-Methionine Sulfoxide [extracellular space] ⇌ L-Methionine Sulfoxide [periplasm]. L-Methionine Sulfoxide diffusion extracellular to periplasm, no gene assigned.
- ATP [cytosol] + Water [cytosol] + L-Methionine Sulfoxide [periplasm] → ADP [cytosol] + proton [cytosol] + L-Methionine Sulfoxide [cytosol] + hydrogenphosphate [cytosol]. L-methionine S-oxide transport via ABC system, periplasmatic, no gene assigned.
- D-Methionine [extracellular space] ⇌ D-Methionine [periplasm]. D-Methionine diffusion extracellular to periplasm, no gene assigned.
- ATP [cytosol] + Water [cytosol] + D-Methionine [periplasm] → ADP [cytosol] + proton [cytosol] + D-Methionine [cytosol] + hydrogenphosphate [cytosol]. D-methionine transport via ABC system, periplasmatic, no gene assigned.
- L-methionine [extracellular space] ⇌ L-methionine [periplasm]. L-methionine diffusion extracellular to periplasm, no gene assigned.
- magnesium [extracellular space] ⇌ magnesium [periplasm]. magnesium diffusion extracellular to periplasm, no gene assigned.
- ATP [cytosol] + Water [cytosol] + magnesium [periplasm] → ADP [cytosol] + proton [cytosol] + magnesium [cytosol] + hydrogenphosphate [cytosol]. magnesium transport via ABC system, periplasmatic, no gene assigned.
- magnesium [cytosol] ⇌ magnesium [periplasm]. magnesium transport in/out via permease (no H+), periplasmatic, no gene assigned.
- Misonidazole Glucuronide [extracellular space] ⇌ Misonidazole Glucuronide [periplasm]. Misonidazole Glucuronide diffusion extracellular to periplasm, no gene assigned.
- proton [periplasm] + Misonidazole Glucuronide [periplasm] → proton [cytosol] + Misonidazole Glucuronide [cytosol]. Glucuronate transport in via proton symport Misonidazole Glucuronide, periplasmatic, no gene assigned.
- Misonidazole [cytosol] → Misonidazole [periplasm]. beta-glucuronidase reaction product export Misonidazole, periplasmatic, no gene assigned.
- Misonidazole [extracellular space] ⇌ Misonidazole [periplasm]. Misonidazole diffusion extracellular to periplasm, no gene assigned.
- Menaquinone 8 [cytosol] ⇌ Menaquinone 8 [periplasm]. Menaquinone Secretion/ Uptake (Menaquinone 8), periplasmatic, no gene assigned.